AGORA2 Escherichia coli EC1866: Pyrimidine synthesis
Organism: Escherichia coli EC1866
23 reactions and 22 genes.

- 2 ATP + L-glutamine + H2O + Bicarbonate => 2 ADP + Carbamoyl phosphate + L-glutamate + 2 H+ + phosphate in the cytosol. Carbamoyl-Phosphate Synthase (Glutamine-Hydrolysing) (EC 6.3.5.5), encoded by 1005551.3.5182_4.peg or 1005551.3.5183_1.peg.
- L-aspartate + Carbamoyl phosphate => N-Carbamoyl-L-aspartate + H+ + phosphate in the cytosol. aspartate carbamoyltransferase (EC 2.1.3.2), encoded by 1005551.3.5002_5.peg.
- (S)-dihydroorotate + H2O <=> N-Carbamoyl-L-aspartate + H+ in the cytosol. Dihydroorotase (EC 3.5.2.3), encoded by 1005551.3.1176_6.peg.
- ATP + L-glutamine + H2O + UTP => ADP + CTP + L-glutamate + 2 H+ + phosphate in the cytosol. CTP Synthase (Glutamine) (EC 6.3.4.2), encoded by 1005551.3.3382_19.peg.
- (S)-dihydroorotate + Ubiquinone-8 => Orotate + Ubiquinol-8 in the cytosol. dihydoorotic acid dehydrogenase (quinone8) (EC 1.3.5.2), encoded by 1005551.3.873_12.peg.
- Orotate + 5-Phospho-alpha-D-ribose 1-diphosphate => Orotidine 5-phosphate + Diphosphate in the cytosol. Orotidine-5-phosphate pyrophosphate phosphoribosyltransferase (EC 2.4.2.10), encoded by 1005551.3.4319_13.peg.
- H+ + Orotidine 5-phosphate => CO2 + UMP in the cytosol. Orotidine-5-Phosphate Decarboxylase (EC 4.1.1.23), encoded by 1005551.3.1543_14.peg.
- (S)-dihydroorotate + Menaquinone 8 => Menaquinol 8 + Orotate in the cytosol. dihydroorotic acid (menaquinone-8) (EC 1.3.5.2), encoded by 1005551.3.873_12.peg.
- ATP + Uridine => ADP + H+ + UMP in the cytosol. Uridine Kinase (ATP:Uridine) (EC 2.7.1.213, 2.7.1.48), encoded by ECEC1866_RS13645 or WP_001295424.1 or (ECEC1866_RS09325 or WP_000808390.1).
- Cytidine + dCTP => CMP + dCDP + H+ in the cytosol. cytidine kinase (dCTP:Cytidine) (EC 2.7.1.48), encoded by ECEC1866_RS13645 or (WP_000808390.1 or ECEC1866_RS09325).
- Cytidine + dUTP => CMP + dUDP + H+ in the cytosol. cytidine kinase (dUTP:Cytidine) (EC 2.7.1.48), encoded by ECEC1866_RS13645 or (WP_000808390.1 or ECEC1866_RS09325).
- Cytidine + dATP => CMP + dADP + H+ in the cytosol. cytidine kinase (dATP:Cytidine) (EC 2.7.1.48), encoded by ECEC1866_RS13645 or (WP_000808390.1 or ECEC1866_RS09325).
- Cytidine + dGTP => CMP + dGDP + H+ in the cytosol. cytidine kinase (dGTP:Cytidine) (EC 2.7.1.48), encoded by ECEC1866_RS13645 or (WP_000808390.1 or ECEC1866_RS09325).
- Cytidine + dTTP => CMP + dTDP + H+ in the cytosol. cytidine kinase (dTTP:Cytidine) (EC 2.7.1.48), encoded by ECEC1866_RS13645 or (WP_000808390.1 or ECEC1866_RS09325).
- GTP + Uridine => GDP + H+ + UMP in the cytosol. uridine kinase (GTP:Uridine) (EC 2.7.1.48), encoded by ECEC1866_RS13645 or WP_001295424.1 or (ECEC1866_RS09325 or WP_000808390.1).
- ITP(3-) + Uridine => H+ + IDP(3-) + UMP in the cytosol. uridine kinase (ITP:Uridine) (EC 2.7.1.48), encoded by ECEC1866_RS13645 or WP_001295424.1 or (ECEC1866_RS09325 or WP_000808390.1).
- Uridine + UTP => H+ + UDP + UMP in the cytosol. uridine kinase (UTP:Uridine) (EC 2.7.1.48), encoded by ECEC1866_RS13645 or (ECEC1866_RS09325 or WP_000808390.1).
- dCTP + Uridine => dCDP + H+ + UMP in the cytosol. uridine kinase (dCTP:Uridine) (EC 2.7.1.48), encoded by ECEC1866_RS13645 or (WP_000808390.1 or ECEC1866_RS09325).
- dUTP + Uridine => dUDP + H+ + UMP in the cytosol. uridine kinase (dUTP:Uridine) (EC 2.7.1.48), encoded by ECEC1866_RS13645 or (WP_000808390.1 or ECEC1866_RS09325).
- dATP + Uridine => dADP + H+ + UMP in the cytosol. uridine kinase (dATP:Uridine) (EC 2.7.1.48), encoded by ECEC1866_RS13645 or (WP_000808390.1 or ECEC1866_RS09325).
- dGTP + Uridine => dGDP + H+ + UMP in the cytosol. uridine kinase (dGTP:Uridine) (EC 2.7.1.48), encoded by ECEC1866_RS13645 or (WP_000808390.1 or ECEC1866_RS09325).
- dTTP + Uridine => dTDP + H+ + UMP in the cytosol. uridine kinase (dTTP:Uridine) (EC 2.7.1.48), encoded by ECEC1866_RS13645 or (WP_000808390.1 or ECEC1866_RS09325).
- alpha-D-Ribose 5-phosphate + uracil <=> H2O + Pseudouridine 5-phosphate in the cytosol. yUMP synthetase (EC 4.2.1.70), encoded by (ECEC1866_RS07485 and ECEC1866_RS12015) or (ECEC1866_RS19130 and (ECEC1866_RS10240 or WP_000079092.1) and ECEC1866_RS18025 and ECEC1866_RS12645 and ECEC1866_RS01080 and (WP_000846342.1 or ECEC1866_RS19740)).